Fatty acid synthesis in Mus musculus (part 4 of 8)
Subsystem of Mus musculus (SchroederLabWSU/ecMMU1868-TPS), a genome-scale metabolic model of Mus musculus. It holds 1091 reactions and 60 genes.

518. Long-Chain-Fatty-Acid Coenzyme A Ligase (HMR_0309_EXP_6)
   Heneicosanoic Acid + ATP + CoA + 0.00151309 prot_A0A1B0GRS8 => Heneicosanoyl Coenzyme A + AMP + Diphosphate  (cytoplasm)
   Genes: Acsl1

519. Long-Chain-Fatty-Acid Coenzyme A Ligase (HMR_0309_EXP_7)
   Heneicosanoic Acid + ATP + CoA + 9.34967 prot_B1ARG5 => Heneicosanoyl Coenzyme A + AMP + Diphosphate  (cytoplasm)
   Genes: Acsl6

520. Long-Chain-Fatty-Acid Coenzyme A Ligase (HMR_0309_EXP_8)
   Heneicosanoic Acid + ATP + CoA + 2457.99 prot_A0A286YCF3 => Heneicosanoyl Coenzyme A + AMP + Diphosphate  (cytoplasm)
   Genes: Acsl5

521. Long-Chain-Fatty-Acid Coenzyme A Ligase (HMR_0323_EXP_1)
   11Z-Docosenoic Acid + ATP + CoA + 1.50764 prot_Q9QUJ7 => 11Z-Docosenoyl Coenzyme A + AMP + Diphosphate  (cytoplasm)
   Genes: Acsl4

522. Long-Chain-Fatty-Acid Coenzyme A Ligase (HMR_0323_EXP_2)
   11Z-Docosenoic Acid + ATP + CoA + 386.645 prot_D3YZ56 => 11Z-Docosenoyl Coenzyme A + AMP + Diphosphate  (cytoplasm)
   Genes: Acsbg1

523. Long-Chain-Fatty-Acid Coenzyme A Ligase (HMR_0323_EXP_3)
   11Z-Docosenoic Acid + ATP + CoA + 14.3669 prot_D3Z4I4 => 11Z-Docosenoyl Coenzyme A + AMP + Diphosphate  (cytoplasm)
   Genes: Acsl3

524. Long-Chain-Fatty-Acid Coenzyme A Ligase (HMR_0323_EXP_4)
   11Z-Docosenoic Acid + ATP + CoA + 9.04216 prot_Q2XU92 => 11Z-Docosenoyl Coenzyme A + AMP + Diphosphate  (cytoplasm)
   Genes: Acsbg2

525. Long-Chain-Fatty-Acid Coenzyme A Ligase (HMR_0323_EXP_5)
   11Z-Docosenoic Acid + ATP + CoA + 5.5421 prot_O35488 => 11Z-Docosenoyl Coenzyme A + AMP + Diphosphate  (cytoplasm)
   Genes: Slc27a2

526. Long-Chain-Fatty-Acid Coenzyme A Ligase (HMR_0323_EXP_6)
   11Z-Docosenoic Acid + ATP + CoA + 0.00151309 prot_A0A1B0GRS8 => 11Z-Docosenoyl Coenzyme A + AMP + Diphosphate  (cytoplasm)
   Genes: Acsl1

527. Long-Chain-Fatty-Acid Coenzyme A Ligase (HMR_0323_EXP_7)
   11Z-Docosenoic Acid + ATP + CoA + 9.34967 prot_B1ARG5 => 11Z-Docosenoyl Coenzyme A + AMP + Diphosphate  (cytoplasm)
   Genes: Acsl6

528. Long-Chain-Fatty-Acid Coenzyme A Ligase (HMR_0323_EXP_8)
   11Z-Docosenoic Acid + ATP + CoA + 2457.99 prot_A0A286YCF3 => 11Z-Docosenoyl Coenzyme A + AMP + Diphosphate  (cytoplasm)
   Genes: Acsl5

529. Long-Chain-Fatty-Acid Coenzyme A Ligase (HMR_0327_EXP_1)
   Tricosanoic Acid + ATP + CoA + 1.50764 prot_Q9QUJ7 => Tricosanoyl Coenzyme A + AMP + Diphosphate  (cytoplasm)
   Genes: Acsl4

530. Long-Chain-Fatty-Acid Coenzyme A Ligase (HMR_0327_EXP_2)
   Tricosanoic Acid + ATP + CoA + 386.645 prot_D3YZ56 => Tricosanoyl Coenzyme A + AMP + Diphosphate  (cytoplasm)
   Genes: Acsbg1

531. Long-Chain-Fatty-Acid Coenzyme A Ligase (HMR_0327_EXP_3)
   Tricosanoic Acid + ATP + CoA + 14.3669 prot_D3Z4I4 => Tricosanoyl Coenzyme A + AMP + Diphosphate  (cytoplasm)
   Genes: Acsl3

532. Long-Chain-Fatty-Acid Coenzyme A Ligase (HMR_0327_EXP_4)
   Tricosanoic Acid + ATP + CoA + 11.1175 prot_Q2XU92 => Tricosanoyl Coenzyme A + AMP + Diphosphate  (cytoplasm)
   Genes: Acsbg2

533. Long-Chain-Fatty-Acid Coenzyme A Ligase (HMR_0327_EXP_5)
   Tricosanoic Acid + ATP + CoA + 5.5421 prot_O35488 => Tricosanoyl Coenzyme A + AMP + Diphosphate  (cytoplasm)
   Genes: Slc27a2

534. Long-Chain-Fatty-Acid Coenzyme A Ligase (HMR_0327_EXP_6)
   Tricosanoic Acid + ATP + CoA + 0.00151309 prot_A0A1B0GRS8 => Tricosanoyl Coenzyme A + AMP + Diphosphate  (cytoplasm)
   Genes: Acsl1

535. Long-Chain-Fatty-Acid Coenzyme A Ligase (HMR_0327_EXP_7)
   Tricosanoic Acid + ATP + CoA + 9.34967 prot_B1ARG5 => Tricosanoyl Coenzyme A + AMP + Diphosphate  (cytoplasm)
   Genes: Acsl6

536. Long-Chain-Fatty-Acid Coenzyme A Ligase (HMR_0327_EXP_8)
   Tricosanoic Acid + ATP + CoA + 2457.99 prot_A0A286YCF3 => Tricosanoyl Coenzyme A + AMP + Diphosphate  (cytoplasm)
   Genes: Acsl5

537. Long-Chain-Fatty-Acid Coenzyme A Ligase (HMR_0345_EXP_1)
   17Z-Hexacosenoic Acid + ATP + CoA + 1.50764 prot_Q9QUJ7 => 17Z-Hexacosenoyl Coenzyme A + AMP + Diphosphate  (cytoplasm)
   Genes: Acsl4

538. Long-Chain-Fatty-Acid Coenzyme A Ligase (HMR_0345_EXP_2)
   17Z-Hexacosenoic Acid + ATP + CoA + 386.645 prot_D3YZ56 => 17Z-Hexacosenoyl Coenzyme A + AMP + Diphosphate  (cytoplasm)
   Genes: Acsbg1

539. Long-Chain-Fatty-Acid Coenzyme A Ligase (HMR_0345_EXP_3)
   17Z-Hexacosenoic Acid + ATP + CoA + 14.3669 prot_D3Z4I4 => 17Z-Hexacosenoyl Coenzyme A + AMP + Diphosphate  (cytoplasm)
   Genes: Acsl3

540. Long-Chain-Fatty-Acid Coenzyme A Ligase (HMR_0345_EXP_4)
   17Z-Hexacosenoic Acid + ATP + CoA + 9.07476 prot_Q2XU92 => 17Z-Hexacosenoyl Coenzyme A + AMP + Diphosphate  (cytoplasm)
   Genes: Acsbg2

541. Long-Chain-Fatty-Acid Coenzyme A Ligase (HMR_0345_EXP_5)
   17Z-Hexacosenoic Acid + ATP + CoA + 5.5421 prot_O35488 => 17Z-Hexacosenoyl Coenzyme A + AMP + Diphosphate  (cytoplasm)
   Genes: Slc27a2

542. Long-Chain-Fatty-Acid Coenzyme A Ligase (HMR_0345_EXP_6)
   17Z-Hexacosenoic Acid + ATP + CoA + 0.00151309 prot_A0A1B0GRS8 => 17Z-Hexacosenoyl Coenzyme A + AMP + Diphosphate  (cytoplasm)
   Genes: Acsl1

543. Long-Chain-Fatty-Acid Coenzyme A Ligase (HMR_0345_EXP_7)
   17Z-Hexacosenoic Acid + ATP + CoA + 9.34967 prot_B1ARG5 => 17Z-Hexacosenoyl Coenzyme A + AMP + Diphosphate  (cytoplasm)
   Genes: Acsl6

544. Long-Chain-Fatty-Acid Coenzyme A Ligase (HMR_0345_EXP_8)
   17Z-Hexacosenoic Acid + ATP + CoA + 2457.99 prot_A0A286YCF3 => 17Z-Hexacosenoyl Coenzyme A + AMP + Diphosphate  (cytoplasm)
   Genes: Acsl5

545. Long-Chain-Fatty-Acid Coenzyme A Ligase (HMR_0381_EXP_1)
   11Z,14Z,17Z-Eicosatrienoic Acid + ATP + CoA + 1.50764 prot_Q9QUJ7 => 11Z,14Z,17Z-Eicosatrienoyl Coenzyme A + AMP + Diphosphate  (cytoplasm)
   Genes: Acsl4

546. Very-Long-Chain 3-Oxoacyl Coenzyme A Synthase (HMR_2540_EXP_1)
   11Z,14Z,17Z-Eicosatrienoyl Coenzyme A + H+ + Malonyl Coenzyme A + 0.533462 prot_D3Z136 => 3-Oxo-Docosa-13,16,19-All-Cis-Trienoyl Coenzyme A + CO2 + CoA  (cytoplasm)
   Genes: Elovl5

547. Very-Long-Chain 3-Oxoacyl Coenzyme A Reductase (HMR_2541)
   3-Oxo-Docosa-13,16,19-All-Cis-Trienoyl Coenzyme A + H+ + NADPH + 0.767342 prot_O70503 => 3(S)-Hydroxy-Docosa-13,16,19-All-Cis-Trienoyl Coenzyme A + NADP+  (cytoplasm)
   Genes: Hsd17b12

548. Very-Long-Chain (3R)-3-Hydroxyacyl Coenzyme A Dehydratase (HMR_2542_EXP_1)
   3(S)-Hydroxy-Docosa-13,16,19-All-Cis-Trienoyl Coenzyme A + 1.27456e-05 prot_Q8K2C9 => Trans,Cis,Cis,Cis-2,13,16,19-Docosatetraenoyl Coenzyme A + H2O  (cytoplasm)
   Genes: Hacd3

549. Very-Long-Chain Enoyl Coenzyme A Reductase (HMR_2543_EXP_1)
   Trans,Cis,Cis,Cis-2,13,16,19-Docosatetraenoyl Coenzyme A + H+ + NADPH + 196.451 prot_Q14C44 => 13Z,16Z,19Z-Docosatrienoyl Coenzyme A + NADP+  (cytoplasm)
   Genes: Tecr

550. Very-Long-Chain Enoyl Coenzyme A Reductase (HMR_2543_EXP_2)
   Trans,Cis,Cis,Cis-2,13,16,19-Docosatetraenoyl Coenzyme A + H+ + NADPH + 17.0749 prot_F6V7S2 => 13Z,16Z,19Z-Docosatrienoyl Coenzyme A + NADP+  (cytoplasm)
   Genes: Tecrl

551. Very-Long-Chain (3R)-3-Hydroxyacyl Coenzyme A Dehydratase (HMR_2542_EXP_2)
   3(S)-Hydroxy-Docosa-13,16,19-All-Cis-Trienoyl Coenzyme A + 3.35934e-06 prot_Q9CQJ1 => Trans,Cis,Cis,Cis-2,13,16,19-Docosatetraenoyl Coenzyme A + H2O  (cytoplasm)
   Genes: Higd2a

552. Very-Long-Chain (3R)-3-Hydroxyacyl Coenzyme A Dehydratase (HMR_2542_EXP_3)
   3(S)-Hydroxy-Docosa-13,16,19-All-Cis-Trienoyl Coenzyme A + 5.52187e-06 prot_A2AQ81 => Trans,Cis,Cis,Cis-2,13,16,19-Docosatetraenoyl Coenzyme A + H2O  (cytoplasm)
   Genes: Hacd1

553. Very-Long-Chain (3R)-3-Hydroxyacyl Coenzyme A Dehydratase (HMR_2542_EXP_4)
   3(S)-Hydroxy-Docosa-13,16,19-All-Cis-Trienoyl Coenzyme A + 8.04817e-06 prot_A2AKM2 => Trans,Cis,Cis,Cis-2,13,16,19-Docosatetraenoyl Coenzyme A + H2O  (cytoplasm)
   Genes: Hacd4

554. Very-Long-Chain (3R)-3-Hydroxyacyl Coenzyme A Dehydratase (HMR_2542_EXP_5)
   3(S)-Hydroxy-Docosa-13,16,19-All-Cis-Trienoyl Coenzyme A + 8.39303e-06 prot_Q9D3B1 => Trans,Cis,Cis,Cis-2,13,16,19-Docosatetraenoyl Coenzyme A + H2O  (cytoplasm)
   Genes: Hacd2

555. Very-Long-Chain 3-Oxoacyl Coenzyme A Synthase (HMR_2540_EXP_2)
   11Z,14Z,17Z-Eicosatrienoyl Coenzyme A + H+ + Malonyl Coenzyme A + 0.330225 prot_Q4V9V3 => 3-Oxo-Docosa-13,16,19-All-Cis-Trienoyl Coenzyme A + CO2 + CoA  (cytoplasm)
   Genes: Elovl1

556. Very-Long-Chain 3-Oxoacyl Coenzyme A Synthase (HMR_2540_EXP_3)
   11Z,14Z,17Z-Eicosatrienoyl Coenzyme A + H+ + Malonyl Coenzyme A + 5.88914 prot_V9GXI2 => 3-Oxo-Docosa-13,16,19-All-Cis-Trienoyl Coenzyme A + CO2 + CoA  (cytoplasm)
   Genes: Elovl4

557. Very-Long-Chain 3-Oxoacyl Coenzyme A Synthase (HMR_2540_EXP_4)
   11Z,14Z,17Z-Eicosatrienoyl Coenzyme A + H+ + Malonyl Coenzyme A + 1.28388 prot_A0A498WFQ4 => 3-Oxo-Docosa-13,16,19-All-Cis-Trienoyl Coenzyme A + CO2 + CoA  (cytoplasm)
   Genes: Elovl3

558. Very-Long-Chain 3-Oxoacyl Coenzyme A Synthase (HMR_2540_EXP_5)
   11Z,14Z,17Z-Eicosatrienoyl Coenzyme A + H+ + Malonyl Coenzyme A + 49.8912 prot_Q9D2Y9 => 3-Oxo-Docosa-13,16,19-All-Cis-Trienoyl Coenzyme A + CO2 + CoA  (cytoplasm)
   Genes: Elovl7

559. Very-Long-Chain 3-Oxoacyl Coenzyme A Synthase (HMR_2540_EXP_6)
   11Z,14Z,17Z-Eicosatrienoyl Coenzyme A + H+ + Malonyl Coenzyme A + 126.465 prot_A0A0G2JGX5 => 3-Oxo-Docosa-13,16,19-All-Cis-Trienoyl Coenzyme A + CO2 + CoA  (cytoplasm)
   Genes: Elovl6

560. Very-Long-Chain 3-Oxoacyl Coenzyme A Synthase (HMR_2540_EXP_7)
   11Z,14Z,17Z-Eicosatrienoyl Coenzyme A + H+ + Malonyl Coenzyme A + 1.59537 prot_A0A0R4J1P7 => 3-Oxo-Docosa-13,16,19-All-Cis-Trienoyl Coenzyme A + CO2 + CoA  (cytoplasm)
   Genes: Elovl2

561. Long-Chain-Fatty-Acid Coenzyme A Ligase (HMR_0381_EXP_2)
   11Z,14Z,17Z-Eicosatrienoic Acid + ATP + CoA + 386.645 prot_D3YZ56 => 11Z,14Z,17Z-Eicosatrienoyl Coenzyme A + AMP + Diphosphate  (cytoplasm)
   Genes: Acsbg1

562. Long-Chain-Fatty-Acid Coenzyme A Ligase (HMR_0381_EXP_3)
   11Z,14Z,17Z-Eicosatrienoic Acid + ATP + CoA + 5.75223 prot_D3Z4I4 => 11Z,14Z,17Z-Eicosatrienoyl Coenzyme A + AMP + Diphosphate  (cytoplasm)
   Genes: Acsl3

563. Long-Chain-Fatty-Acid Coenzyme A Ligase (HMR_0381_EXP_4)
   11Z,14Z,17Z-Eicosatrienoic Acid + ATP + CoA + 11.5556 prot_Q2XU92 => 11Z,14Z,17Z-Eicosatrienoyl Coenzyme A + AMP + Diphosphate  (cytoplasm)
   Genes: Acsbg2

564. Long-Chain-Fatty-Acid Coenzyme A Ligase (HMR_0381_EXP_5)
   11Z,14Z,17Z-Eicosatrienoic Acid + ATP + CoA + 4.78545 prot_O35488 => 11Z,14Z,17Z-Eicosatrienoyl Coenzyme A + AMP + Diphosphate  (cytoplasm)
   Genes: Slc27a2

565. Long-Chain-Fatty-Acid Coenzyme A Ligase (HMR_0381_EXP_6)
   11Z,14Z,17Z-Eicosatrienoic Acid + ATP + CoA + 0.00151309 prot_A0A1B0GRS8 => 11Z,14Z,17Z-Eicosatrienoyl Coenzyme A + AMP + Diphosphate  (cytoplasm)
   Genes: Acsl1

566. Long-Chain-Fatty-Acid Coenzyme A Ligase (HMR_0381_EXP_7)
   11Z,14Z,17Z-Eicosatrienoic Acid + ATP + CoA + 2.75668 prot_B1ARG5 => 11Z,14Z,17Z-Eicosatrienoyl Coenzyme A + AMP + Diphosphate  (cytoplasm)
   Genes: Acsl6

567. Long-Chain-Fatty-Acid Coenzyme A Ligase (HMR_0381_EXP_8)
   11Z,14Z,17Z-Eicosatrienoic Acid + ATP + CoA + 2457.99 prot_A0A286YCF3 => 11Z,14Z,17Z-Eicosatrienoyl Coenzyme A + AMP + Diphosphate  (cytoplasm)
   Genes: Acsl5

568. Long-Chain-Fatty-Acid Coenzyme A Ligase (HMR_0385_EXP_1)
   13Z,16Z,19Z-Docosatrienoic Acid + ATP + CoA + 1.50764 prot_Q9QUJ7 => 13Z,16Z,19Z-Docosatrienoyl Coenzyme A + AMP + Diphosphate  (cytoplasm)
   Genes: Acsl4

569. Long-Chain-Fatty-Acid Coenzyme A Ligase (HMR_0385_EXP_2)
   13Z,16Z,19Z-Docosatrienoic Acid + ATP + CoA + 386.645 prot_D3YZ56 => 13Z,16Z,19Z-Docosatrienoyl Coenzyme A + AMP + Diphosphate  (cytoplasm)
   Genes: Acsbg1

570. Long-Chain-Fatty-Acid Coenzyme A Ligase (HMR_0385_EXP_3)
   13Z,16Z,19Z-Docosatrienoic Acid + ATP + CoA + 6.40534 prot_D3Z4I4 => 13Z,16Z,19Z-Docosatrienoyl Coenzyme A + AMP + Diphosphate  (cytoplasm)
   Genes: Acsl3

571. Long-Chain-Fatty-Acid Coenzyme A Ligase (HMR_0385_EXP_4)
   13Z,16Z,19Z-Docosatrienoic Acid + ATP + CoA + 12.4603 prot_Q2XU92 => 13Z,16Z,19Z-Docosatrienoyl Coenzyme A + AMP + Diphosphate  (cytoplasm)
   Genes: Acsbg2

572. Long-Chain-Fatty-Acid Coenzyme A Ligase (HMR_0385_EXP_5)
   13Z,16Z,19Z-Docosatrienoic Acid + ATP + CoA + 4.92112 prot_O35488 => 13Z,16Z,19Z-Docosatrienoyl Coenzyme A + AMP + Diphosphate  (cytoplasm)
   Genes: Slc27a2

573. Long-Chain-Fatty-Acid Coenzyme A Ligase (HMR_0385_EXP_6)
   13Z,16Z,19Z-Docosatrienoic Acid + ATP + CoA + 0.00151309 prot_A0A1B0GRS8 => 13Z,16Z,19Z-Docosatrienoyl Coenzyme A + AMP + Diphosphate  (cytoplasm)
   Genes: Acsl1

574. Long-Chain-Fatty-Acid Coenzyme A Ligase (HMR_0385_EXP_7)
   13Z,16Z,19Z-Docosatrienoic Acid + ATP + CoA + 3.70824 prot_B1ARG5 => 13Z,16Z,19Z-Docosatrienoyl Coenzyme A + AMP + Diphosphate  (cytoplasm)
   Genes: Acsl6

575. Long-Chain-Fatty-Acid Coenzyme A Ligase (HMR_0385_EXP_8)
   13Z,16Z,19Z-Docosatrienoic Acid + ATP + CoA + 2457.99 prot_A0A286YCF3 => 13Z,16Z,19Z-Docosatrienoyl Coenzyme A + AMP + Diphosphate  (cytoplasm)
   Genes: Acsl5

576. Long-Chain-Fatty-Acid Coenzyme A Ligase (HMR_0389_EXP_1)
   10Z,13Z,16Z,19Z-Docosatetraenoic Acid + ATP + CoA + 1.50764 prot_Q9QUJ7 => 10Z,13Z,16Z,19Z-Docosatetraenoyl Coenzyme A + AMP + Diphosphate  (cytoplasm)
   Genes: Acsl4

577. Long-Chain-Fatty-Acid Coenzyme A Ligase (HMR_0389_EXP_2)
   10Z,13Z,16Z,19Z-Docosatetraenoic Acid + ATP + CoA + 143.611 prot_D3YZ56 => 10Z,13Z,16Z,19Z-Docosatetraenoyl Coenzyme A + AMP + Diphosphate  (cytoplasm)
   Genes: Acsbg1

578. Long-Chain-Fatty-Acid Coenzyme A Ligase (HMR_0389_EXP_3)
   10Z,13Z,16Z,19Z-Docosatetraenoic Acid + ATP + CoA + 3.63427 prot_D3Z4I4 => 10Z,13Z,16Z,19Z-Docosatetraenoyl Coenzyme A + AMP + Diphosphate  (cytoplasm)
   Genes: Acsl3

579. Long-Chain-Fatty-Acid Coenzyme A Ligase (HMR_0389_EXP_4)
   10Z,13Z,16Z,19Z-Docosatetraenoic Acid + ATP + CoA + 9.22809 prot_Q2XU92 => 10Z,13Z,16Z,19Z-Docosatetraenoyl Coenzyme A + AMP + Diphosphate  (cytoplasm)
   Genes: Acsbg2

580. Long-Chain-Fatty-Acid Coenzyme A Ligase (HMR_0389_EXP_5)
   10Z,13Z,16Z,19Z-Docosatetraenoic Acid + ATP + CoA + 3.15831 prot_O35488 => 10Z,13Z,16Z,19Z-Docosatetraenoyl Coenzyme A + AMP + Diphosphate  (cytoplasm)
   Genes: Slc27a2

581. Long-Chain-Fatty-Acid Coenzyme A Ligase (HMR_0389_EXP_6)
   10Z,13Z,16Z,19Z-Docosatetraenoic Acid + ATP + CoA + 0.00151309 prot_A0A1B0GRS8 => 10Z,13Z,16Z,19Z-Docosatetraenoyl Coenzyme A + AMP + Diphosphate  (cytoplasm)
   Genes: Acsl1

582. Long-Chain-Fatty-Acid Coenzyme A Ligase (HMR_0389_EXP_7)
   10Z,13Z,16Z,19Z-Docosatetraenoic Acid + ATP + CoA + 2.03162 prot_B1ARG5 => 10Z,13Z,16Z,19Z-Docosatetraenoyl Coenzyme A + AMP + Diphosphate  (cytoplasm)
   Genes: Acsl6

583. Long-Chain-Fatty-Acid Coenzyme A Ligase (HMR_0389_EXP_8)
   10Z,13Z,16Z,19Z-Docosatetraenoic Acid + ATP + CoA + 2184.88 prot_A0A286YCF3 => 10Z,13Z,16Z,19Z-Docosatetraenoyl Coenzyme A + AMP + Diphosphate  (cytoplasm)
   Genes: Acsl5

584. Long-Chain-Fatty-Acid Coenzyme A Ligase (HMR_0393_EXP_1)
   12Z,15Z,18Z,21Z-Tetracosatetraenoic Acid + ATP + CoA + 1.50764 prot_Q9QUJ7 => 12Z,15Z,18Z,21Z-Tetracosatetraenoyl Coenzyme A + AMP + Diphosphate  (cytoplasm)
   Genes: Acsl4

585. Long-Chain-Fatty-Acid Coenzyme A Ligase (HMR_0393_EXP_2)
   12Z,15Z,18Z,21Z-Tetracosatetraenoic Acid + ATP + CoA + 213.889 prot_D3YZ56 => 12Z,15Z,18Z,21Z-Tetracosatetraenoyl Coenzyme A + AMP + Diphosphate  (cytoplasm)
   Genes: Acsbg1

586. Long-Chain-Fatty-Acid Coenzyme A Ligase (HMR_0393_EXP_3)
   12Z,15Z,18Z,21Z-Tetracosatetraenoic Acid + ATP + CoA + 3.68979 prot_D3Z4I4 => 12Z,15Z,18Z,21Z-Tetracosatetraenoyl Coenzyme A + AMP + Diphosphate  (cytoplasm)
   Genes: Acsl3

587. Long-Chain-Fatty-Acid Coenzyme A Ligase (HMR_0393_EXP_4)
   12Z,15Z,18Z,21Z-Tetracosatetraenoic Acid + ATP + CoA + 9.67121 prot_Q2XU92 => 12Z,15Z,18Z,21Z-Tetracosatetraenoyl Coenzyme A + AMP + Diphosphate  (cytoplasm)
   Genes: Acsbg2

588. Long-Chain-Fatty-Acid Coenzyme A Ligase (HMR_0393_EXP_5)
   12Z,15Z,18Z,21Z-Tetracosatetraenoic Acid + ATP + CoA + 3.70491 prot_O35488 => 12Z,15Z,18Z,21Z-Tetracosatetraenoyl Coenzyme A + AMP + Diphosphate  (cytoplasm)
   Genes: Slc27a2

589. Long-Chain-Fatty-Acid Coenzyme A Ligase (HMR_0393_EXP_6)
   12Z,15Z,18Z,21Z-Tetracosatetraenoic Acid + ATP + CoA + 0.00151309 prot_A0A1B0GRS8 => 12Z,15Z,18Z,21Z-Tetracosatetraenoyl Coenzyme A + AMP + Diphosphate  (cytoplasm)
   Genes: Acsl1

590. Long-Chain-Fatty-Acid Coenzyme A Ligase (HMR_0393_EXP_7)
   12Z,15Z,18Z,21Z-Tetracosatetraenoic Acid + ATP + CoA + 2.15188 prot_B1ARG5 => 12Z,15Z,18Z,21Z-Tetracosatetraenoyl Coenzyme A + AMP + Diphosphate  (cytoplasm)
   Genes: Acsl6

591. Long-Chain-Fatty-Acid Coenzyme A Ligase (HMR_0393_EXP_8)
   12Z,15Z,18Z,21Z-Tetracosatetraenoic Acid + ATP + CoA + 2184.88 prot_A0A286YCF3 => 12Z,15Z,18Z,21Z-Tetracosatetraenoyl Coenzyme A + AMP + Diphosphate  (cytoplasm)
   Genes: Acsl5

592. Long-Chain-Fatty-Acid Coenzyme A Ligase (HMR_0429_EXP_1)
   11Z,14Z-Eicosadienoic Acid + ATP + CoA + 1.50764 prot_Q9QUJ7 => (11Z,14Z)-Icosadienoyl Coenzyme A + AMP + Diphosphate  (cytoplasm)
   Genes: Acsl4

593. Very-Long-Chain 3-Oxoacyl Coenzyme A Synthase (HMR_2433_EXP_1)
   (11Z,14Z)-Icosadienoyl Coenzyme A + H+ + Malonyl Coenzyme A + 0.533462 prot_D3Z136 => 3-Oxodocasa-Cis,Cis-13,16-Dienoyl Coenzyme A + CO2 + CoA  (cytoplasm)
   Genes: Elovl5

594. Very-Long-Chain 3-Oxoacyl Coenzyme A Reductase (HMR_2434)
   3-Oxodocasa-Cis,Cis-13,16-Dienoyl Coenzyme A + H+ + NADPH + 0.767342 prot_O70503 => (3S)-Hydroxy-Docasa-Cis,Cis-13,16-Dienoyl Coenzyme A + NADP+  (cytoplasm)
   Genes: Hsd17b12

595. Very-Long-Chain (3R)-3-Hydroxyacyl Coenzyme A Dehydratase (HMR_2435_EXP_1)
   (3S)-Hydroxy-Docasa-Cis,Cis-13,16-Dienoyl Coenzyme A + 1.27456e-05 prot_Q8K2C9 => Trans,Cis,Cis-2,13,16-Docasatrienoyl Coenzyme A + H2O  (cytoplasm)
   Genes: Hacd3

596. Very-Long-Chain Enoyl Coenzyme A Reductase (HMR_2436_EXP_1)
   Trans,Cis,Cis-2,13,16-Docasatrienoyl Coenzyme A + H+ + NADPH + 196.451 prot_Q14C44 => 13Z,16Z-Docosadienoyl Coenzyme A + NADP+  (cytoplasm)
   Genes: Tecr

597. Very-Long-Chain Enoyl Coenzyme A Reductase (HMR_2436_EXP_2)
   Trans,Cis,Cis-2,13,16-Docasatrienoyl Coenzyme A + H+ + NADPH + 17.0749 prot_F6V7S2 => 13Z,16Z-Docosadienoyl Coenzyme A + NADP+  (cytoplasm)
   Genes: Tecrl

598. Very-Long-Chain (3R)-3-Hydroxyacyl Coenzyme A Dehydratase (HMR_2435_EXP_2)
   (3S)-Hydroxy-Docasa-Cis,Cis-13,16-Dienoyl Coenzyme A + 3.35934e-06 prot_Q9CQJ1 => Trans,Cis,Cis-2,13,16-Docasatrienoyl Coenzyme A + H2O  (cytoplasm)
   Genes: Higd2a

599. Very-Long-Chain (3R)-3-Hydroxyacyl Coenzyme A Dehydratase (HMR_2435_EXP_3)
   (3S)-Hydroxy-Docasa-Cis,Cis-13,16-Dienoyl Coenzyme A + 5.52187e-06 prot_A2AQ81 => Trans,Cis,Cis-2,13,16-Docasatrienoyl Coenzyme A + H2O  (cytoplasm)
   Genes: Hacd1

600. Very-Long-Chain (3R)-3-Hydroxyacyl Coenzyme A Dehydratase (HMR_2435_EXP_4)
   (3S)-Hydroxy-Docasa-Cis,Cis-13,16-Dienoyl Coenzyme A + 8.04817e-06 prot_A2AKM2 => Trans,Cis,Cis-2,13,16-Docasatrienoyl Coenzyme A + H2O  (cytoplasm)
   Genes: Hacd4

601. Very-Long-Chain (3R)-3-Hydroxyacyl Coenzyme A Dehydratase (HMR_2435_EXP_5)
   (3S)-Hydroxy-Docasa-Cis,Cis-13,16-Dienoyl Coenzyme A + 8.39303e-06 prot_Q9D3B1 => Trans,Cis,Cis-2,13,16-Docasatrienoyl Coenzyme A + H2O  (cytoplasm)
   Genes: Hacd2

602. Very-Long-Chain 3-Oxoacyl Coenzyme A Synthase (HMR_2433_EXP_2)
   (11Z,14Z)-Icosadienoyl Coenzyme A + H+ + Malonyl Coenzyme A + 0.330225 prot_Q4V9V3 => 3-Oxodocasa-Cis,Cis-13,16-Dienoyl Coenzyme A + CO2 + CoA  (cytoplasm)
   Genes: Elovl1

603. Very-Long-Chain 3-Oxoacyl Coenzyme A Synthase (HMR_2433_EXP_3)
   (11Z,14Z)-Icosadienoyl Coenzyme A + H+ + Malonyl Coenzyme A + 5.88914 prot_V9GXI2 => 3-Oxodocasa-Cis,Cis-13,16-Dienoyl Coenzyme A + CO2 + CoA  (cytoplasm)
   Genes: Elovl4

604. Very-Long-Chain 3-Oxoacyl Coenzyme A Synthase (HMR_2433_EXP_4)
   (11Z,14Z)-Icosadienoyl Coenzyme A + H+ + Malonyl Coenzyme A + 1.28388 prot_A0A498WFQ4 => 3-Oxodocasa-Cis,Cis-13,16-Dienoyl Coenzyme A + CO2 + CoA  (cytoplasm)
   Genes: Elovl3

605. Very-Long-Chain 3-Oxoacyl Coenzyme A Synthase (HMR_2433_EXP_5)
   (11Z,14Z)-Icosadienoyl Coenzyme A + H+ + Malonyl Coenzyme A + 49.8912 prot_Q9D2Y9 => 3-Oxodocasa-Cis,Cis-13,16-Dienoyl Coenzyme A + CO2 + CoA  (cytoplasm)
   Genes: Elovl7

606. Very-Long-Chain 3-Oxoacyl Coenzyme A Synthase (HMR_2433_EXP_6)
   (11Z,14Z)-Icosadienoyl Coenzyme A + H+ + Malonyl Coenzyme A + 126.465 prot_A0A0G2JGX5 => 3-Oxodocasa-Cis,Cis-13,16-Dienoyl Coenzyme A + CO2 + CoA  (cytoplasm)
   Genes: Elovl6

607. Very-Long-Chain 3-Oxoacyl Coenzyme A Synthase (HMR_2433_EXP_7)
   (11Z,14Z)-Icosadienoyl Coenzyme A + H+ + Malonyl Coenzyme A + 1.59537 prot_A0A0R4J1P7 => 3-Oxodocasa-Cis,Cis-13,16-Dienoyl Coenzyme A + CO2 + CoA  (cytoplasm)
   Genes: Elovl2

608. Long-Chain-Fatty-Acid Coenzyme A Ligase (HMR_0429_EXP_2)
   11Z,14Z-Eicosadienoic Acid + ATP + CoA + 386.645 prot_D3YZ56 => (11Z,14Z)-Icosadienoyl Coenzyme A + AMP + Diphosphate  (cytoplasm)
   Genes: Acsbg1

609. Long-Chain-Fatty-Acid Coenzyme A Ligase (HMR_0429_EXP_3)
   11Z,14Z-Eicosadienoic Acid + ATP + CoA + 8.35428 prot_D3Z4I4 => (11Z,14Z)-Icosadienoyl Coenzyme A + AMP + Diphosphate  (cytoplasm)
   Genes: Acsl3

610. Long-Chain-Fatty-Acid Coenzyme A Ligase (HMR_0429_EXP_4)
   11Z,14Z-Eicosadienoic Acid + ATP + CoA + 12.6527 prot_Q2XU92 => (11Z,14Z)-Icosadienoyl Coenzyme A + AMP + Diphosphate  (cytoplasm)
   Genes: Acsbg2

611. Long-Chain-Fatty-Acid Coenzyme A Ligase (HMR_0429_EXP_5)
   11Z,14Z-Eicosadienoic Acid + ATP + CoA + 4.91815 prot_O35488 => (11Z,14Z)-Icosadienoyl Coenzyme A + AMP + Diphosphate  (cytoplasm)
   Genes: Slc27a2

612. Long-Chain-Fatty-Acid Coenzyme A Ligase (HMR_0429_EXP_6)
   11Z,14Z-Eicosadienoic Acid + ATP + CoA + 0.00151309 prot_A0A1B0GRS8 => (11Z,14Z)-Icosadienoyl Coenzyme A + AMP + Diphosphate  (cytoplasm)
   Genes: Acsl1

613. Long-Chain-Fatty-Acid Coenzyme A Ligase (HMR_0429_EXP_7)
   11Z,14Z-Eicosadienoic Acid + ATP + CoA + 7.79673 prot_B1ARG5 => (11Z,14Z)-Icosadienoyl Coenzyme A + AMP + Diphosphate  (cytoplasm)
   Genes: Acsl6

614. Long-Chain-Fatty-Acid Coenzyme A Ligase (HMR_0429_EXP_8)
   11Z,14Z-Eicosadienoic Acid + ATP + CoA + 2457.99 prot_A0A286YCF3 => (11Z,14Z)-Icosadienoyl Coenzyme A + AMP + Diphosphate  (cytoplasm)
   Genes: Acsl5

615. Long-Chain-Fatty-Acid Coenzyme A Ligase (HMR_0433_EXP_1)
   13Z,16Z-Docosadienoic Acid + ATP + CoA + 1.50764 prot_Q9QUJ7 => 13Z,16Z-Docosadienoyl Coenzyme A + AMP + Diphosphate  (cytoplasm)
   Genes: Acsl4

616. Long-Chain-Fatty-Acid Coenzyme A Ligase (HMR_0433_EXP_2)
   13Z,16Z-Docosadienoic Acid + ATP + CoA + 386.645 prot_D3YZ56 => 13Z,16Z-Docosadienoyl Coenzyme A + AMP + Diphosphate  (cytoplasm)
   Genes: Acsbg1

617. Long-Chain-Fatty-Acid Coenzyme A Ligase (HMR_0433_EXP_3)
   13Z,16Z-Docosadienoic Acid + ATP + CoA + 9.04839 prot_D3Z4I4 => 13Z,16Z-Docosadienoyl Coenzyme A + AMP + Diphosphate  (cytoplasm)
   Genes: Acsl3

618. Long-Chain-Fatty-Acid Coenzyme A Ligase (HMR_0433_EXP_4)
   13Z,16Z-Docosadienoic Acid + ATP + CoA + 12.344 prot_Q2XU92 => 13Z,16Z-Docosadienoyl Coenzyme A + AMP + Diphosphate  (cytoplasm)
   Genes: Acsbg2

619. Long-Chain-Fatty-Acid Coenzyme A Ligase (HMR_0433_EXP_5)
   13Z,16Z-Docosadienoic Acid + ATP + CoA + 5.04031 prot_O35488 => 13Z,16Z-Docosadienoyl Coenzyme A + AMP + Diphosphate  (cytoplasm)
   Genes: Slc27a2

620. Long-Chain-Fatty-Acid Coenzyme A Ligase (HMR_0433_EXP_6)
   13Z,16Z-Docosadienoic Acid + ATP + CoA + 0.00151309 prot_A0A1B0GRS8 => 13Z,16Z-Docosadienoyl Coenzyme A + AMP + Diphosphate  (cytoplasm)
   Genes: Acsl1

621. Long-Chain-Fatty-Acid Coenzyme A Ligase (HMR_0433_EXP_7)
   13Z,16Z-Docosadienoic Acid + ATP + CoA + 9.34967 prot_B1ARG5 => 13Z,16Z-Docosadienoyl Coenzyme A + AMP + Diphosphate  (cytoplasm)
   Genes: Acsl6

622. Long-Chain-Fatty-Acid Coenzyme A Ligase (HMR_0433_EXP_8)
   13Z,16Z-Docosadienoic Acid + ATP + CoA + 2457.99 prot_A0A286YCF3 => 13Z,16Z-Docosadienoyl Coenzyme A + AMP + Diphosphate  (cytoplasm)
   Genes: Acsl5

623. Long-Chain-Fatty-Acid Coenzyme A Ligase (HMR_0437_EXP_1)
   10Z,13Z,16Z-Docosatriynoic Acid + ATP + CoA + 1.50764 prot_Q9QUJ7 => 10Z,13Z,16Z-Docosatrienoyl Coenzyme A + AMP + Diphosphate  (cytoplasm)
   Genes: Acsl4

624. Long-Chain-Fatty-Acid Coenzyme A Ligase (HMR_0437_EXP_2)
   10Z,13Z,16Z-Docosatriynoic Acid + ATP + CoA + 386.645 prot_D3YZ56 => 10Z,13Z,16Z-Docosatrienoyl Coenzyme A + AMP + Diphosphate  (cytoplasm)
   Genes: Acsbg1

625. Long-Chain-Fatty-Acid Coenzyme A Ligase (HMR_0437_EXP_3)
   10Z,13Z,16Z-Docosatriynoic Acid + ATP + CoA + 14.3669 prot_D3Z4I4 => 10Z,13Z,16Z-Docosatrienoyl Coenzyme A + AMP + Diphosphate  (cytoplasm)
   Genes: Acsl3

626. Long-Chain-Fatty-Acid Coenzyme A Ligase (HMR_0437_EXP_4)
   10Z,13Z,16Z-Docosatriynoic Acid + ATP + CoA + 18.044 prot_Q2XU92 => 10Z,13Z,16Z-Docosatrienoyl Coenzyme A + AMP + Diphosphate  (cytoplasm)
   Genes: Acsbg2

627. Long-Chain-Fatty-Acid Coenzyme A Ligase (HMR_0437_EXP_5)
   10Z,13Z,16Z-Docosatriynoic Acid + ATP + CoA + 5.5421 prot_O35488 => 10Z,13Z,16Z-Docosatrienoyl Coenzyme A + AMP + Diphosphate  (cytoplasm)
   Genes: Slc27a2

628. Long-Chain-Fatty-Acid Coenzyme A Ligase (HMR_0437_EXP_6)
   10Z,13Z,16Z-Docosatriynoic Acid + ATP + CoA + 0.00151309 prot_A0A1B0GRS8 => 10Z,13Z,16Z-Docosatrienoyl Coenzyme A + AMP + Diphosphate  (cytoplasm)
   Genes: Acsl1

629. Long-Chain-Fatty-Acid Coenzyme A Ligase (HMR_0437_EXP_7)
   10Z,13Z,16Z-Docosatriynoic Acid + ATP + CoA + 9.34967 prot_B1ARG5 => 10Z,13Z,16Z-Docosatrienoyl Coenzyme A + AMP + Diphosphate  (cytoplasm)
   Genes: Acsl6

630. Long-Chain-Fatty-Acid Coenzyme A Ligase (HMR_0437_EXP_8)
   10Z,13Z,16Z-Docosatriynoic Acid + ATP + CoA + 2457.99 prot_A0A286YCF3 => 10Z,13Z,16Z-Docosatrienoyl Coenzyme A + AMP + Diphosphate  (cytoplasm)
   Genes: Acsl5

631. Very-Long-Chain 3-Oxoacyl Coenzyme A Synthase (HMR_2259_EXP_1)
   H+ + Heptadecanoyl Coenzyme A + Malonyl Coenzyme A + 0.191526 prot_D3Z136 => 3-Oxononadecanoyl Coenzyme A + CO2 + CoA  (cytoplasm)
   Genes: Elovl5

632. Very-Long-Chain 3-Oxoacyl Coenzyme A Reductase (HMR_2260)
   3-Oxononadecanoyl Coenzyme A + H+ + NADPH + 0.767342 prot_O70503 => 3-Hydroxynonadecanoyl Coenzyme A + NADP+  (cytoplasm)
   Genes: Hsd17b12

633. Very-Long-Chain (3R)-3-Hydroxyacyl Coenzyme A Dehydratase (HMR_2261_EXP_1)
   3-Hydroxynonadecanoyl Coenzyme A + 1.27456e-05 prot_Q8K2C9 => (2E)-Nonadecenoyl Coenzyme A + H2O  (cytoplasm)
   Genes: Hacd3

634. Very-Long-Chain Enoyl Coenzyme A Reductase (HMR_2262_EXP_1)
   (2E)-Nonadecenoyl Coenzyme A + H+ + NADPH + 196.451 prot_Q14C44 => Nonadecanoyl Coenzyme A + NADP+  (cytoplasm)
   Genes: Tecr

635. Very-Long-Chain Enoyl Coenzyme A Reductase (HMR_2262_EXP_2)
   (2E)-Nonadecenoyl Coenzyme A + H+ + NADPH + 17.0749 prot_F6V7S2 => Nonadecanoyl Coenzyme A + NADP+  (cytoplasm)
   Genes: Tecrl

636. Very-Long-Chain (3R)-3-Hydroxyacyl Coenzyme A Dehydratase (HMR_2261_EXP_2)
   3-Hydroxynonadecanoyl Coenzyme A + 3.35934e-06 prot_Q9CQJ1 => (2E)-Nonadecenoyl Coenzyme A + H2O  (cytoplasm)
   Genes: Higd2a

637. Very-Long-Chain (3R)-3-Hydroxyacyl Coenzyme A Dehydratase (HMR_2261_EXP_3)
   3-Hydroxynonadecanoyl Coenzyme A + 5.52187e-06 prot_A2AQ81 => (2E)-Nonadecenoyl Coenzyme A + H2O  (cytoplasm)
   Genes: Hacd1

638. Very-Long-Chain (3R)-3-Hydroxyacyl Coenzyme A Dehydratase (HMR_2261_EXP_4)
   3-Hydroxynonadecanoyl Coenzyme A + 8.04817e-06 prot_A2AKM2 => (2E)-Nonadecenoyl Coenzyme A + H2O  (cytoplasm)
   Genes: Hacd4

639. Very-Long-Chain (3R)-3-Hydroxyacyl Coenzyme A Dehydratase (HMR_2261_EXP_5)
   3-Hydroxynonadecanoyl Coenzyme A + 8.39303e-06 prot_Q9D3B1 => (2E)-Nonadecenoyl Coenzyme A + H2O  (cytoplasm)
   Genes: Hacd2

640. Very-Long-Chain 3-Oxoacyl Coenzyme A Synthase (HMR_2259_EXP_2)
   H+ + Heptadecanoyl Coenzyme A + Malonyl Coenzyme A + 0.330225 prot_Q4V9V3 => 3-Oxononadecanoyl Coenzyme A + CO2 + CoA  (cytoplasm)
   Genes: Elovl1

641. Very-Long-Chain 3-Oxoacyl Coenzyme A Synthase (HMR_2259_EXP_3)
   H+ + Heptadecanoyl Coenzyme A + Malonyl Coenzyme A + 3.98932 prot_V9GXI2 => 3-Oxononadecanoyl Coenzyme A + CO2 + CoA  (cytoplasm)
   Genes: Elovl4

642. Very-Long-Chain 3-Oxoacyl Coenzyme A Synthase (HMR_2259_EXP_4)
   H+ + Heptadecanoyl Coenzyme A + Malonyl Coenzyme A + 1.28388 prot_A0A498WFQ4 => 3-Oxononadecanoyl Coenzyme A + CO2 + CoA  (cytoplasm)
   Genes: Elovl3

643. Very-Long-Chain 3-Oxoacyl Coenzyme A Synthase (HMR_2259_EXP_5)
   H+ + Heptadecanoyl Coenzyme A + Malonyl Coenzyme A + 24.4215 prot_Q9D2Y9 => 3-Oxononadecanoyl Coenzyme A + CO2 + CoA  (cytoplasm)
   Genes: Elovl7

644. Very-Long-Chain 3-Oxoacyl Coenzyme A Synthase (HMR_2259_EXP_6)
   H+ + Heptadecanoyl Coenzyme A + Malonyl Coenzyme A + 57.8308 prot_A0A0G2JGX5 => 3-Oxononadecanoyl Coenzyme A + CO2 + CoA  (cytoplasm)
   Genes: Elovl6

645. Very-Long-Chain 3-Oxoacyl Coenzyme A Synthase (HMR_2259_EXP_7)
   H+ + Heptadecanoyl Coenzyme A + Malonyl Coenzyme A + 0.643677 prot_A0A0R4J1P7 => 3-Oxononadecanoyl Coenzyme A + CO2 + CoA  (cytoplasm)
   Genes: Elovl2

646. Stearoyl Coenzyme A 9-Desaturase (HMR_2288_EXP_1)
   H+ + Heptadecanoyl Coenzyme A + NADPH + Oxygen + 10428.4 prot_P13516 => 10Z-Heptadecenoyl Coenzyme A + 2 H2O + NADP+  (cytoplasm)
   Genes: Scd1

647. Stearoyl Coenzyme A 9-Desaturase (HMR_2288_EXP_2)
   H+ + Heptadecanoyl Coenzyme A + NADPH + Oxygen => 10Z-Heptadecenoyl Coenzyme A + 2 H2O + NADP+  (cytoplasm)
   Genes: Gm8091

648. Stearoyl Coenzyme A 9-Desaturase (HMR_2289_EXP_1)
   H+ + Heptadecanoyl Coenzyme A + NADPH + Oxygen + 10428.4 prot_P13516 => 9Z-Heptadecenoyl Coenzyme A + 2 H2O + NADP+  (cytoplasm)
   Genes: Scd1

649. Stearoyl Coenzyme A 9-Desaturase (HMR_2289_EXP_2)
   H+ + Heptadecanoyl Coenzyme A + NADPH + Oxygen => 9Z-Heptadecenoyl Coenzyme A + 2 H2O + NADP+  (cytoplasm)
   Genes: Gm8091

650. Linoleoyl Coenzyme A, Ferrocytochrome B5:Oxygen Oxidoreductase (6, 7 Cis-Dehydrogenating) (HMR_2368_EXP_1)
   H+ + Linoleic Coenzyme A + NADPH + Oxygen + 377.305 prot_F2WWK5 => 2 H2O + Gamma-Linolenoyl Coenzyme A + NADP+  (cytoplasm)
   Genes: Fads2

651. Linoleoyl Coenzyme A, Ferrocytochrome B5:Oxygen Oxidoreductase (6, 7 Cis-Dehydrogenating) (HMR_2368_EXP_2)
   H+ + Linoleic Coenzyme A + NADPH + Oxygen + 0.340733 prot_A0A494BAD7 => 2 H2O + Gamma-Linolenoyl Coenzyme A + NADP+  (cytoplasm)
   Genes: Fads1

652. Linoleoyl Coenzyme A, Ferrocytochrome B5:Oxygen Oxidoreductase (6, 7 Cis-Dehydrogenating) (HMR_2368_EXP_3)
   H+ + Linoleic Coenzyme A + NADPH + Oxygen + 8.27417 prot_Q3T9H9 => 2 H2O + Gamma-Linolenoyl Coenzyme A + NADP+  (cytoplasm)
   Genes: Fads3

653. HMR 2374 (HMR_2374)
   3-Oxo-Dihomo-Gama-Linolenoyl Coenzyme A + H+ + NADPH + 0.912804 prot_standard => 3(S)-Hydroxy-Dihomo-Gama-Linolenoyl Coenzyme A + NADP+  (cytoplasm)

654. HMR 2376 (HMR_2376)
   3(S)-Hydroxy-Dihomo-Gama-Linolenoyl Coenzyme A + 0.912804 prot_standard => Trans-2-Cis,Cis,Cis-8,11,14-Eicosatetraenoyl Coenzyme A + H2O  (cytoplasm)

655. HMR 2391 (HMR_2391)
   2E,7Z,10Z,13Z,16Z-Docosapentaenoyl Coenzyme A + H+ + NADPH + 0.912804 prot_standard => Adrenoyl Coenzyme A + NADP+  (cytoplasm)

656. HMR 2403 (HMR_2403)
   H+ + NADPH + Oxygen + 0.912804 prot_standard + (9Z,12Z,15Z,18Z)-Tetracosatetraenoyl Coenzyme A => 2 H2O + NADP+ + Tetracosa-6,9,12,15,18-All-Cis-Pentaenoyl Coenzyme A  (cytoplasm)

657. HMR 2472 (HMR_2472_EXP_1)
   H+ + Alpha-Linolenoyl Coenzyme A + NADPH + Oxygen + 377.305 prot_F2WWK5 => 2 H2O + NADP+ + Stearidonoyl Coenzyme A  (cytoplasm)
   Genes: Fads2

658. HMR 2472 (HMR_2472_EXP_2)
   H+ + Alpha-Linolenoyl Coenzyme A + NADPH + Oxygen + 0.340733 prot_A0A494BAD7 => 2 H2O + NADP+ + Stearidonoyl Coenzyme A  (cytoplasm)
   Genes: Fads1

659. HMR 2472 (HMR_2472_EXP_3)
   H+ + Alpha-Linolenoyl Coenzyme A + NADPH + Oxygen + 10.5786 prot_Q3T9H9 => 2 H2O + NADP+ + Stearidonoyl Coenzyme A  (cytoplasm)
   Genes: Fads3

660. Very-Long-Chain 3-Oxoacyl Coenzyme A Synthase (HMR_2530_EXP_1)
   H+ + Alpha-Linolenoyl Coenzyme A + Malonyl Coenzyme A + 0.533462 prot_D3Z136 => 3-Oxoeicosa-Cis,Cis,Cis-11,14,17-Trienoyl Coenzyme A + CO2 + CoA  (cytoplasm)
   Genes: Elovl5

661. Very-Long-Chain 3-Oxoacyl Coenzyme A Reductase (HMR_2533)
   3-Oxoeicosa-Cis,Cis,Cis-11,14,17-Trienoyl Coenzyme A + H+ + NADPH + 0.767342 prot_O70503 => (3S)-Hydroxy-Eicosa-Cis,Cis,Cis-11,14,17-Trienoyl Coenzyme A + NADP+  (cytoplasm)
   Genes: Hsd17b12

662. Very-Long-Chain (3R)-3-Hydroxyacyl Coenzyme A Dehydratase (HMR_2535_EXP_1)
   (3S)-Hydroxy-Eicosa-Cis,Cis,Cis-11,14,17-Trienoyl Coenzyme A + 1.27456e-05 prot_Q8K2C9 => Trans,Cis,Cis,Cis-2,11,14,17-Eicosatetraenoyl Coenzyme A + H2O  (cytoplasm)
   Genes: Hacd3

663. Very-Long-Chain Enoyl Coenzyme A Reductase (HMR_2537_EXP_1)
   Trans,Cis,Cis,Cis-2,11,14,17-Eicosatetraenoyl Coenzyme A + H+ + NADPH + 196.451 prot_Q14C44 => 11Z,14Z,17Z-Eicosatrienoyl Coenzyme A + NADP+  (cytoplasm)
   Genes: Tecr

664. Very-Long-Chain Enoyl Coenzyme A Reductase (HMR_2537_EXP_2)
   Trans,Cis,Cis,Cis-2,11,14,17-Eicosatetraenoyl Coenzyme A + H+ + NADPH + 17.0749 prot_F6V7S2 => 11Z,14Z,17Z-Eicosatrienoyl Coenzyme A + NADP+  (cytoplasm)
   Genes: Tecrl

665. Very-Long-Chain (3R)-3-Hydroxyacyl Coenzyme A Dehydratase (HMR_2535_EXP_2)
   (3S)-Hydroxy-Eicosa-Cis,Cis,Cis-11,14,17-Trienoyl Coenzyme A + 3.35934e-06 prot_Q9CQJ1 => Trans,Cis,Cis,Cis-2,11,14,17-Eicosatetraenoyl Coenzyme A + H2O  (cytoplasm)
   Genes: Higd2a

666. Very-Long-Chain (3R)-3-Hydroxyacyl Coenzyme A Dehydratase (HMR_2535_EXP_3)
   (3S)-Hydroxy-Eicosa-Cis,Cis,Cis-11,14,17-Trienoyl Coenzyme A + 5.52187e-06 prot_A2AQ81 => Trans,Cis,Cis,Cis-2,11,14,17-Eicosatetraenoyl Coenzyme A + H2O  (cytoplasm)
   Genes: Hacd1

667. Very-Long-Chain (3R)-3-Hydroxyacyl Coenzyme A Dehydratase (HMR_2535_EXP_4)
   (3S)-Hydroxy-Eicosa-Cis,Cis,Cis-11,14,17-Trienoyl Coenzyme A + 8.04817e-06 prot_A2AKM2 => Trans,Cis,Cis,Cis-2,11,14,17-Eicosatetraenoyl Coenzyme A + H2O  (cytoplasm)
   Genes: Hacd4

668. Very-Long-Chain (3R)-3-Hydroxyacyl Coenzyme A Dehydratase (HMR_2535_EXP_5)
   (3S)-Hydroxy-Eicosa-Cis,Cis,Cis-11,14,17-Trienoyl Coenzyme A + 8.39303e-06 prot_Q9D3B1 => Trans,Cis,Cis,Cis-2,11,14,17-Eicosatetraenoyl Coenzyme A + H2O  (cytoplasm)
   Genes: Hacd2

669. Very-Long-Chain 3-Oxoacyl Coenzyme A Synthase (HMR_2530_EXP_2)
   H+ + Alpha-Linolenoyl Coenzyme A + Malonyl Coenzyme A + 0.330225 prot_Q4V9V3 => 3-Oxoeicosa-Cis,Cis,Cis-11,14,17-Trienoyl Coenzyme A + CO2 + CoA  (cytoplasm)
   Genes: Elovl1

670. Very-Long-Chain 3-Oxoacyl Coenzyme A Synthase (HMR_2530_EXP_3)
   H+ + Alpha-Linolenoyl Coenzyme A + Malonyl Coenzyme A + 5.88914 prot_V9GXI2 => 3-Oxoeicosa-Cis,Cis,Cis-11,14,17-Trienoyl Coenzyme A + CO2 + CoA  (cytoplasm)
   Genes: Elovl4

671. Very-Long-Chain 3-Oxoacyl Coenzyme A Synthase (HMR_2530_EXP_4)
   H+ + Alpha-Linolenoyl Coenzyme A + Malonyl Coenzyme A + 1.28388 prot_A0A498WFQ4 => 3-Oxoeicosa-Cis,Cis,Cis-11,14,17-Trienoyl Coenzyme A + CO2 + CoA  (cytoplasm)
   Genes: Elovl3

672. Very-Long-Chain 3-Oxoacyl Coenzyme A Synthase (HMR_2530_EXP_5)
   H+ + Alpha-Linolenoyl Coenzyme A + Malonyl Coenzyme A + 49.8912 prot_Q9D2Y9 => 3-Oxoeicosa-Cis,Cis,Cis-11,14,17-Trienoyl Coenzyme A + CO2 + CoA  (cytoplasm)
   Genes: Elovl7

673. Very-Long-Chain 3-Oxoacyl Coenzyme A Synthase (HMR_2530_EXP_6)
   H+ + Alpha-Linolenoyl Coenzyme A + Malonyl Coenzyme A + 126.465 prot_A0A0G2JGX5 => 3-Oxoeicosa-Cis,Cis,Cis-11,14,17-Trienoyl Coenzyme A + CO2 + CoA  (cytoplasm)
   Genes: Elovl6

674. Very-Long-Chain 3-Oxoacyl Coenzyme A Synthase (HMR_2530_EXP_7)
   H+ + Alpha-Linolenoyl Coenzyme A + Malonyl Coenzyme A + 1.59537 prot_A0A0R4J1P7 => 3-Oxoeicosa-Cis,Cis,Cis-11,14,17-Trienoyl Coenzyme A + CO2 + CoA  (cytoplasm)
   Genes: Elovl2

675. Prostaglandin-Endoperoxide Synthase (HMR_2581_EXP_1)
   H+ + NADPH + 2 Oxygen + 0.00363418 prot_Q05769 + Timnodonic Acid C20:5, N-3 => Prostaglandin H3 + H2O + NADP+  (cytoplasm)
   Genes: Ptgs2

676. Prostaglandin-Endoperoxide Synthase (HMR_2581_EXP_2)
   H+ + NADPH + 2 Oxygen + 0.0036357 prot_P22437 + Timnodonic Acid C20:5, N-3 => Prostaglandin H3 + H2O + NADP+  (cytoplasm)
   Genes: Ptgs1